output (mishakula-group/BioEMMA_article): glycolysis III (from glucose)
Organism: an organism or community that the file does not name
77 reactions and 18 genes.

1. ATP:D-glucose 6-phosphotransferase, EC 2.7.1.1, 2.7.1.2
   D-Glucose + ATP -> H+ + ADP + D-glucose-6-phosphate  (cytosol)
   Genes: BJKHBEAE_00916
   KEGG R00299; MetaNetX MNXR100612

2. D-glucose-6-phosphate aldose-ketose-isomerase, EC 5.3.1.9
   D-glucose-6-phosphate <-> D-fructose-6-phosphate  (cytosol)
   Genes: BJKHBEAE_00894 or BJKHBEAE_01707
   KEGG R00771; MetaNetX MNXR106678

3. ATP:D-fructose-6-phosphate 1-phosphotransferase, EC 2.7.1.11
   ATP + D-fructose-6-phosphate -> H+ + ADP + D-fructose-1,6-bisphosphate  (cytosol)
   Genes: BJKHBEAE_00265 or BJKHBEAE_03212
   KEGG R00756; MetaNetX MNXR106666

4. D-fructose-1,6-bisphosphate D-glyceraldehyde-3-phosphate-lyase (glycerone-phosphate-forming), EC 4.1.2.13
   D-fructose-1,6-bisphosphate <-> Glycerone-phosphate + Glyceraldehyde3-phosphate  (cytosol)
   Genes: BJKHBEAE_01940 or BJKHBEAE_02386 or BJKHBEAE_02569 or BJKHBEAE_02570
   KEGG R01068; MetaNetX MNXR99459

5. D-glyceraldehyde-3-phosphate aldose-ketose-isomerase, EC 5.3.1.1
   Glyceraldehyde3-phosphate <-> Glycerone-phosphate  (cytosol)
   Genes: BJKHBEAE_03215
   KEGG R01015; MetaNetX MNXR104918

6. Sedoheptulose 1,7-bisphosphate D-glyceraldehyde-3-phosphate-lyase, EC 4.1.2.13
   Sedoheptulose 1,7-bisphosphate <-> Glycerone-phosphate + D-Erythrose4-phosphate  (cytosol)
   Genes: BJKHBEAE_01940 or BJKHBEAE_02386 or BJKHBEAE_02569 or BJKHBEAE_02570
   KEGG R01829; MetaNetX MNXR99461

7. D-Fructose 1-phosphate D-glyceraldehyde-3-phosphate-lyase, EC 4.1.2.13
   D-fructose-1-phosphate <-> Glycerone-phosphate + D-Glyceraldehyde  (cytosol)
   Genes: BJKHBEAE_01940 or BJKHBEAE_02386 or BJKHBEAE_02569 or BJKHBEAE_02570
   KEGG R02568; MetaNetX MNXR99460

8. beta-D-fructose-1,6-bisphosphate D-glyceraldehyde-3-phosphate-lyase (glycerone-phosphate-forming), EC 4.1.2.13
   1,6-di-O-phosphonato-beta-D-fructofuranose <-> Glycerone-phosphate + Glyceraldehyde3-phosphate  (cytosol)
   Genes: BJKHBEAE_01940 or BJKHBEAE_02386 or BJKHBEAE_02569 or BJKHBEAE_02570

9. D-Glyceraldehyde-3-phosphate:NAD+ oxidoreductase(phosphorylating), EC 1.2.1.12
   Phosphate + NAD + Glyceraldehyde3-phosphate <-> H+ + NADH + 1,3-Bisphospho-D-glycerate  (cytosol)
   Genes: BJKHBEAE_00209 or BJKHBEAE_02388
   KEGG R01061; MetaNetX MNXR100040

10. ATP:3-phospho-D-glycerate 1-phosphotransferase, EC 2.7.2.3
   ATP + 3-Phosphoglycerate <-> ADP + 1,3-Bisphospho-D-glycerate  (cytosol)
   Genes: BJKHBEAE_02387
   KEGG R01512; MetaNetX MNXR102538

11. 3-phospho-D-glycerate 1,2-phosphomutase, EC 5.4.2.11
   H+ + 1,3-Bisphospho-D-glycerate -> DPG  (cytosol)
   Genes: BJKHBEAE_00648
   KEGG R01662; MetaNetX MNXR107112

12. 2,3-bisphospho-D-glycerate 2-phosphohydrolase, EC 5.4.2.11
   H2O + DPG -> Phosphate + 2 H+ + 3-Phosphoglycerate  (cytosol)
   Genes: BJKHBEAE_00648

13. 2-Phospho-D-glycerate 2,3-phosphomutase, EC 5.4.2.12
   2-Phospho-D-glycerate <-> 3-Phosphoglycerate  (cytosol)
   Genes: BJKHBEAE_00648 or BJKHBEAE_02165
   KEGG R01518; MetaNetX MNXR102547

14. CTP:D-fructose-6-phosphate 1-phosphotransferase, EC 2.7.1.11
   CTP + D-fructose-6-phosphate -> H+ + CDP + D-fructose-1,6-bisphosphate  (cytosol)
   Genes: BJKHBEAE_00265 or BJKHBEAE_03212
   KEGG R00767; MetaNetX MNXR106674

15. CTP:pyruvate 2-O-phosphotransferase, EC 2.7.1.40
   H+ + Phosphoenolpyruvate + CDP -> Pyruvate + CTP  (cytosol)
   Genes: BJKHBEAE_00134 or BJKHBEAE_00313
   KEGG R00572; MetaNetX MNXR103373

16. CTP:Sedoheptulose 7-phosphate 1-phosphotransferase, EC 2.7.1.11
   CTP + Sedoheptulose7-phosphate -> H+ + CDP + Sedoheptulose 1,7-bisphosphate  (cytosol)
   Genes: BJKHBEAE_00265 or BJKHBEAE_03212

17. CTP:D-Tagatose 6-phosphate 1-phosphotransferase, EC 2.7.1.11
   CTP + D-Tagatose 6-phosphate -> H+ + CDP + D-Tagatose 1,6-biphosphate  (cytosol)
   Genes: BJKHBEAE_00265 or BJKHBEAE_03212
   KEGG R03237; MetaNetX MNXR108039

18. CTP:D-fructose-6-phosphate 1-phosphotransferase, EC 2.7.1.11
   CTP + 6-O-phosphonato-beta-D-fructofuranose -> H+ + CDP + 1,6-di-O-phosphonato-beta-D-fructofuranose  (cytosol)
   Genes: BJKHBEAE_00265 or BJKHBEAE_03212

19. UTP:D-fructose-6-phosphate 1-phosphotransferase, EC 2.7.1.11
   UTP + D-fructose-6-phosphate -> H+ + UDP + D-fructose-1,6-bisphosphate  (cytosol)
   Genes: BJKHBEAE_00265 or BJKHBEAE_03212
   KEGG R00769; MetaNetX MNXR106676

20. ITP:D-fructose-6-phosphate 1-phosphotransferase, EC 2.7.1.11
   ITP + D-fructose-6-phosphate -> H+ + IDP + D-fructose-1,6-bisphosphate  (cytosol)
   Genes: BJKHBEAE_00265 or BJKHBEAE_03212
   KEGG R00770; MetaNetX MNXR106677

21. ITP:pyruvate 2-O-phosphotransferase, EC 2.7.1.40
   H+ + Phosphoenolpyruvate + IDP -> Pyruvate + ITP  (cytosol)
   Genes: BJKHBEAE_00134 or BJKHBEAE_00313
   KEGG R00724; MetaNetX MNXR103374

22. ITP:D-glucose 6-phosphotransferase, EC 2.7.1.1, 2.7.1.2
   D-Glucose + ITP -> H+ + D-glucose-6-phosphate + IDP  (cytosol)
   Genes: BJKHBEAE_00916
   KEGG R00725; MetaNetX MNXR105324

23. alpha-D-Glucose 6-phosphate ketol-isomerase, EC 5.3.1.9
   D-glucose-6-phosphate <-> beta-D-Glucose 6-phosphate  (cytosol)
   Genes: BJKHBEAE_00894 or BJKHBEAE_01707

24. beta-D-Glucose 6-phosphate ketol-isomerase, EC 5.3.1.9
   beta-D-Glucose 6-phosphate <-> D-fructose-6-phosphate  (cytosol)
   Genes: BJKHBEAE_00894 or BJKHBEAE_01707

25. ITP:D-fructose 6-phosphotransferase, EC 2.7.1.1, 2.7.1.2
   D-Fructose + ITP -> H+ + IDP + D-fructose-6-phosphate  (cytosol)
   Genes: BJKHBEAE_00916
   KEGG R00876; MetaNetX MNXR106729

26. ITP:D-mannose 6-phosphotransferase, EC 2.7.1.1, 2.7.1.2
   ITP + D-Mannose -> H+ + IDP + D-mannose-6-phosphate  (cytosol)
   Genes: BJKHBEAE_00916
   KEGG R01327; MetaNetX MNXR105328

27. ITP:Sedoheptulose 7-phosphate 1-phosphotransferase, EC 2.7.1.11
   ITP + Sedoheptulose7-phosphate -> H+ + IDP + Sedoheptulose 1,7-bisphosphate  (cytosol)
   Genes: BJKHBEAE_00265 or BJKHBEAE_03212

28. ITP:D-glucosamine 6-phosphotransferase, EC 2.7.1.1, 2.7.1.2
   ITP + GLUM -> H+ + IDP + D-Glucosamine phosphate  (cytosol)
   Genes: BJKHBEAE_00916
   KEGG R01964; MetaNetX MNXR105330

29. ITP:D-hexose 6-phosphotransferase, EC 2.7.1.1, 2.7.1.2
   ITP + D-Hexose -> IDP + D-Hexose 6-phosphate  (cytosol)
   Genes: BJKHBEAE_00916
   KEGG R02849; MetaNetX MNXR107774

30. ITP:D-hexose 6-phosphotransferase, EC 2.7.1.1, 2.7.1.2
   ITP + Sorbitol -> H+ + IDP + Sorbitol 6-phosphate  (cytosol)
   Genes: BJKHBEAE_00916
   KEGG R02867; MetaNetX MNXR107788

31. ITP:D-Tagatose 6-phosphate 1-phosphotransferase, EC 2.7.1.11
   ITP + D-Tagatose 6-phosphate -> H+ + IDP + D-Tagatose 1,6-biphosphate  (cytosol)
   Genes: BJKHBEAE_00265 or BJKHBEAE_03212
   KEGG R03239; MetaNetX MNXR108041

32. ITP:D-glucose 6-phosphotransferase, EC 2.7.1.1, 2.7.1.2
   ITP + ALPHA-D-GLUCOSE -> H+ + IDP + 6-O-phosphonato-alpha-D-glucopyranose  (cytosol)
   Genes: BJKHBEAE_00916

33. alpha-D-Glucose 6-phosphate ketol-isomerase, EC 5.3.1.9
   6-O-phosphonato-alpha-D-glucopyranose <-> 6-O-phosphonato-beta-D-fructofuranose  (cytosol)
   Genes: BJKHBEAE_00894 or BJKHBEAE_01707

34. UTP:D-fructose-6-phosphate 1-phosphotransferase, EC 2.7.1.11
   UTP + 6-O-phosphonato-beta-D-fructofuranose -> H+ + UDP + 1,6-di-O-phosphonato-beta-D-fructofuranose  (cytosol)
   Genes: BJKHBEAE_00265 or BJKHBEAE_03212

35. ITP:D-fructose-6-phosphate 1-phosphotransferase, EC 2.7.1.11
   ITP + 6-O-phosphonato-beta-D-fructofuranose -> H+ + IDP + 1,6-di-O-phosphonato-beta-D-fructofuranose  (cytosol)
   Genes: BJKHBEAE_00265 or BJKHBEAE_03212

36. ATP:D-fructose-6-phosphate 1-phosphotransferase, EC 2.7.1.11
   ATP + 6-O-phosphonato-beta-D-fructofuranose -> H+ + ADP + 1,6-di-O-phosphonato-beta-D-fructofuranose  (cytosol)
   Genes: BJKHBEAE_00265 or BJKHBEAE_03212

37. ITP:D-glucose 6-phosphotransferase, EC 2.7.1.1, 2.7.1.2
   beta-D-Glucose + ITP -> H+ + IDP + beta-D-Glucose 6-phosphate  (cytosol)
   Genes: BJKHBEAE_00916

38. ITP:D-fructose 6-phosphotransferase, EC 2.7.1.1, 2.7.1.2
   D-Fructose + ITP -> H+ + IDP + 6-O-phosphonato-beta-D-fructofuranose  (cytosol)
   Genes: BJKHBEAE_00916

39. ITP:D-mannose 6-phosphotransferase, EC 2.7.1.1, 2.7.1.2
   ITP + ALPHA-D-MANNOSE -> H+ + IDP + D-mannose-6-phosphate  (cytosol)
   Genes: BJKHBEAE_00916

40. ITP:D-mannose 6-phosphotransferase, EC 2.7.1.1, 2.7.1.2
   ITP + beta-D-Mannose -> H+ + IDP + D-mannose-6-phosphate  (cytosol)
   Genes: BJKHBEAE_00916

41. ITP:D-glucosamine 6-phosphotransferase, EC 2.7.1.1, 2.7.1.2
   ITP + beta-D-Glucosamine -> H+ + IDP + D-Glucosamine phosphate  (cytosol)
   Genes: BJKHBEAE_00916

42. 2-phospho-D-glycerate hydro-lyase (phosphoenolpyruvate-forming), EC 4.2.1.11
   2-Phospho-D-glycerate <-> H2O + Phosphoenolpyruvate  (cytosol)
   Genes: BJKHBEAE_00831
   KEGG R00658; MetaNetX MNXR97932

43. ATP:pyruvate 2-O-phosphotransferase, EC 2.7.1.40
   H+ + ADP + Phosphoenolpyruvate -> Pyruvate + ATP  (cytosol)
   Genes: BJKHBEAE_00134 or BJKHBEAE_00313
   KEGG R00200; MetaNetX MNXR103371

44. GTP:pyruvate 2-O-phosphotransferase, EC 2.7.1.40
   H+ + Phosphoenolpyruvate + GDP -> Pyruvate + GTP  (cytosol)
   Genes: BJKHBEAE_00134 or BJKHBEAE_00313
   KEGG R00430; MetaNetX MNXR100460

45. UTP:pyruvate 2-O-phosphotransferase, EC 2.7.1.40
   H+ + UDP + Phosphoenolpyruvate -> Pyruvate + UTP  (cytosol)
   Genes: BJKHBEAE_00134 or BJKHBEAE_00313
   KEGG R00659; MetaNetX MNXR103372

46. UTP:Sedoheptulose 7-phosphate 1-phosphotransferase, EC 2.7.1.11
   UTP + Sedoheptulose7-phosphate -> H+ + UDP + Sedoheptulose 1,7-bisphosphate  (cytosol)
   Genes: BJKHBEAE_00265 or BJKHBEAE_03212

47. UTP:D-Tagatose 6-phosphate 1-phosphotransferase, EC 2.7.1.11
   UTP + D-Tagatose 6-phosphate -> H+ + UDP + D-Tagatose 1,6-biphosphate  (cytosol)
   Genes: BJKHBEAE_00265 or BJKHBEAE_03212
   KEGG R03238; MetaNetX MNXR108040

48. dATP:pyruvate 2-O-phosphotransferase, EC 2.7.1.40
   H+ + Phosphoenolpyruvate + dADP -> Pyruvate + dATP  (cytosol)
   Genes: BJKHBEAE_00134 or BJKHBEAE_00313
   KEGG R01138; MetaNetX MNXR97145

49. dATP:D-glucose 6-phosphotransferase, EC 2.7.1.1, 2.7.1.2
   D-Glucose + dATP -> H+ + D-glucose-6-phosphate + dADP  (cytosol)
   Genes: BJKHBEAE_00916
   KEGG R01139; MetaNetX MNXR105325

50. dATP:D-fructose 6-phosphotransferase, EC 2.7.1.1, 2.7.1.2
   D-Fructose + dATP -> H+ + D-fructose-6-phosphate + dADP  (cytosol)
   Genes: BJKHBEAE_00916
   KEGG R01140; MetaNetX MNXR106836

51. dATP:D-mannose 6-phosphotransferase, EC 2.7.1.1, 2.7.1.2
   dATP + D-Mannose -> H+ + D-mannose-6-phosphate + dADP  (cytosol)
   Genes: BJKHBEAE_00916
   KEGG R01330; MetaNetX MNXR105329

52. dATP:D-glucosamine 6-phosphotransferase, EC 2.7.1.1, 2.7.1.2
   dATP + GLUM -> H+ + D-Glucosamine phosphate + dADP  (cytosol)
   Genes: BJKHBEAE_00916
   KEGG R01965; MetaNetX MNXR105331

53. dATP:D-hexose 6-phosphotransferase, EC 2.7.1.1, 2.7.1.2
   dATP + D-Hexose -> dADP + D-Hexose 6-phosphate  (cytosol)
   Genes: BJKHBEAE_00916
   KEGG R02850; MetaNetX MNXR107775

54. dATP:D-hexose 6-phosphotransferase, EC 2.7.1.1, 2.7.1.2
   Sorbitol + dATP -> H+ + dADP + Sorbitol 6-phosphate  (cytosol)
   Genes: BJKHBEAE_00916
   KEGG R02868; MetaNetX MNXR107789

55. dATP:D-glucose 6-phosphotransferase, EC 2.7.1.1, 2.7.1.2
   dATP + ALPHA-D-GLUCOSE -> H+ + dADP + 6-O-phosphonato-alpha-D-glucopyranose  (cytosol)
   Genes: BJKHBEAE_00916

56. dATP:D-glucose 6-phosphotransferase, EC 2.7.1.1, 2.7.1.2
   beta-D-Glucose + dATP -> H+ + dADP + beta-D-Glucose 6-phosphate  (cytosol)
   Genes: BJKHBEAE_00916

57. dATP:D-fructose 6-phosphotransferase, EC 2.7.1.1, 2.7.1.2
   D-Fructose + dATP -> H+ + dADP + 6-O-phosphonato-beta-D-fructofuranose  (cytosol)
   Genes: BJKHBEAE_00916

58. dATP:D-mannose 6-phosphotransferase, EC 2.7.1.1, 2.7.1.2
   dATP + ALPHA-D-MANNOSE -> H+ + D-mannose-6-phosphate + dADP  (cytosol)
   Genes: BJKHBEAE_00916

59. dATP:D-mannose 6-phosphotransferase, EC 2.7.1.1, 2.7.1.2
   dATP + beta-D-Mannose -> H+ + D-mannose-6-phosphate + dADP  (cytosol)
   Genes: BJKHBEAE_00916

60. dATP:D-glucosamine 6-phosphotransferase, EC 2.7.1.1, 2.7.1.2
   dATP + beta-D-Glucosamine -> H+ + D-Glucosamine phosphate + dADP  (cytosol)
   Genes: BJKHBEAE_00916

61. dGTP:pyruvate 2-O-phosphotransferase, EC 2.7.1.40
   H+ + Phosphoenolpyruvate + dGDP -> Pyruvate + dGTP  (cytosol)
   Genes: BJKHBEAE_00134 or BJKHBEAE_00313
   KEGG R01858; MetaNetX MNXR95613

62. NTP:pyruvate O2-phosphotransferase, EC 2.7.1.40
   H+ + Phosphoenolpyruvate + NDP -> Pyruvate + NTP  (cytosol)
   Genes: BJKHBEAE_00134 or BJKHBEAE_00313
   KEGG R02320; MetaNetX MNXR107441

63. ATP:D-fructose 6-phosphotransferase, EC 2.7.1.1, 2.7.1.2
   ATP + D-Fructose -> H+ + ADP + D-fructose-6-phosphate  (cytosol)
   Genes: BJKHBEAE_00916
   KEGG R00760; MetaNetX MNXR106668

64. ATP:D-mannose 6-phosphotransferase, EC 2.7.1.1, 2.7.1.2
   ATP + D-Mannose -> H+ + ADP + D-mannose-6-phosphate  (cytosol)
   Genes: BJKHBEAE_00916
   KEGG R01326; MetaNetX MNXR95795

65. ATP:beta-D-glucose 6-phosphotransferase, EC 2.7.1.1, 2.7.1.2
   beta-D-Glucose + ATP -> H+ + ADP + beta-D-Glucose 6-phosphate  (cytosol)
   Genes: BJKHBEAE_00916
   KEGG R01600; MetaNetX MNXR107081

66. ATP:Sedoheptulose 7-phosphate 1-phosphotransferase, EC 2.7.1.11
   ATP + Sedoheptulose7-phosphate -> H+ + ADP + Sedoheptulose 1,7-bisphosphate  (cytosol)
   Genes: BJKHBEAE_00265 or BJKHBEAE_03212
   KEGG R01843; MetaNetX MNXR102510

67. ATP:D-glucosamine 6-phosphotransferase, EC 2.7.1.1, 2.7.1.2
   ATP + GLUM -> H+ + ADP + D-Glucosamine phosphate  (cytosol)
   Genes: BJKHBEAE_00916
   KEGG R01961; MetaNetX MNXR100613

68. ATP:D-hexose 6-phosphotransferase, EC 2.7.1.1, 2.7.1.2
   ATP + D-Hexose -> ADP + D-Hexose 6-phosphate  (cytosol)
   Genes: BJKHBEAE_00916
   KEGG R02848; MetaNetX MNXR107773

69. ATP:D-hexose 6-phosphotransferase, EC 2.7.1.1, 2.7.1.2
   ATP + Sorbitol -> H+ + ADP + Sorbitol 6-phosphate  (cytosol)
   Genes: BJKHBEAE_00916
   KEGG R02865; MetaNetX MNXR107786

70. ATP:D-tagatose-6-phosphate 1-phosphotransferase, EC 2.7.1.11
   ATP + D-Tagatose 6-phosphate -> H+ + ADP + D-Tagatose 1,6-biphosphate  (cytosol)
   Genes: BJKHBEAE_00265 or BJKHBEAE_03212
   KEGG R03236; MetaNetX MNXR102509

71. 3-Phospho-D-erythronate hydro-lyase, EC 4.2.1.11
   3-Phospho-D-erythronate <-> H2O + Phosphoenol-4-deoxy-3-tetrulosonate  (cytosol)
   Genes: BJKHBEAE_00831
   KEGG R04206; MetaNetX MNXR108733

72. ATP:D-fructose 6-phosphotransferase, EC 2.7.1.1, 2.7.1.2
   ATP + D-Fructose -> H+ + ADP + 6-O-phosphonato-beta-D-fructofuranose  (cytosol)
   Genes: BJKHBEAE_00916

73. ATP:D-mannose 6-phosphotransferase, EC 2.7.1.1, 2.7.1.2
   ATP + ALPHA-D-MANNOSE -> H+ + ADP + D-mannose-6-phosphate  (cytosol)
   Genes: BJKHBEAE_00916

74. ATP:D-mannose 6-phosphotransferase, EC 2.7.1.1, 2.7.1.2
   ATP + beta-D-Mannose -> H+ + ADP + D-mannose-6-phosphate  (cytosol)
   Genes: BJKHBEAE_00916

75. ATP:alpha-D-glucose 6-phosphotransferase, EC 2.7.1.1, 2.7.1.2
   ATP + ALPHA-D-GLUCOSE -> H+ + ADP + 6-O-phosphonato-alpha-D-glucopyranose  (cytosol)
   Genes: BJKHBEAE_00916

76. ATP:D-glucosamine 6-phosphotransferase, EC 2.7.1.1, 2.7.1.2
   ATP + beta-D-Glucosamine -> H+ + ADP + D-Glucosamine phosphate  (cytosol)
   Genes: BJKHBEAE_00916

77. ATP:D-fructose 6-phosphotransferase, EC 2.7.1.1, 2.7.1.2
   ATP + FRUCTOSE -> H+ + ADP + 6-O-phosphonato-beta-D-fructofuranose  (cytosol)
   Genes: BJKHBEAE_00916